all_models_refined (auz107/DS_Lab): Membrane Lipid Metabolism
Organism: Klebsiella pneumoniae
41 reactions and 16 genes.

reaction | equation | compartment | EC | gene rule | PMID
acyl-CoA dehydrogenase (octadecanoyl-CoA) | FAD + Stearoyl-CoA (n-C18:0CoA) <=> FADH2 + trans-Octadec-2-enoyl-CoA | cytosol | - | KPN_00235 | -
3-hydroxyacyl-CoA dehydratase (3-hydroxyoctadecanoyl-CoA) | (S)-3-Hydroxyoctadecanoyl-CoA <=> H2O + trans-Octadec-2-enoyl-CoA | cytosol | 4.2.1.134, 4.2.1.17 | KPN_04340 or KPN_02723 | -
3-hydroxyacyl-CoA dehydratase (3-hydroxybutanoyl-CoA) | (S)-3-Hydroxybutanoyl-CoA <=> Crotonoyl-CoA + H2O | cytosol | 4.2.1.150, 4.2.1.17, 4.2.1.55 | KPN_02723 or KPN_04340 | -
acyl-CoA dehydrogenase (butanoyl-CoA) | Butanoyl-CoA + FAD <=> Crotonoyl-CoA + FADH2 | cytosol | 1.3.3.6, 1.3.8.1, 1.3.8.7 | KPN_00235 | -
3-hydroxyacyl-CoA dehydratase (3-hydroxyhexanoyl-CoA) | (S)-3-Hydroxyhexanoyl-CoA <=> H2O + trans-Hex-2-enoyl-CoA | cytosol | 4.2.1.17, 4.2.1.74 | KPN_02723 or KPN_04340 | -
acyl-CoA dehydrogenase (hexanoyl-CoA) | FAD + Hexanoyl-CoA (n-C6:0CoA) <=> FADH2 + trans-Hex-2-enoyl-CoA | cytosol | 1.3.99.3 | KPN_00235 | -
3-hydroxyacyl-CoA dehydratase (3-hydroxyoctanoyl-CoA) | (S)-3-Hydroxyoctanoyl-CoA <=> H2O + trans-Oct-2-enoyl-CoA | cytosol | 4.2.1.17, 4.2.1.74 | KPN_02723 or KPN_04340 | -
acyl-CoA dehydrogenase (octanoyl-CoA) | FAD + Octanoyl-CoA (n-C8:0CoA) <=> FADH2 + trans-Oct-2-enoyl-CoA | cytosol | 1.3.3.6, 1.3.8.7, 1.3.8.8 | KPN_00235 | -
3-hydroxyacyl-CoA dehydratase (3-hydroxydecanoyl-CoA) | (S)-3-Hydroxydecanoyl-CoA <=> trans-Dec-2-enoyl-CoA + H2O | cytosol | 4.2.1.17, 4.2.1.74 | KPN_04340 or KPN_02723 | -
acyl-CoA dehydrogenase (decanoyl-CoA) | Decanoyl-CoA (n-C10:0CoA) + FAD <=> trans-Dec-2-enoyl-CoA + FADH2 | cytosol | 1.3.99.3 | KPN_00235 | -
3-hydroxyacyl-CoA dehydratase (3-hydroxydodecanoyl-CoA) | (S)-3-Hydroxydodecanoyl-CoA <=> trans-Dodec-2-enoyl-CoA + H2O | cytosol | 4.2.1.17, 4.2.1.74 | KPN_04340 or KPN_02723 | -
acyl-CoA dehydrogenase (dodecanoyl-CoA) | Dodecanoyl-CoA (n-C12:0CoA) + FAD <=> trans-Dodec-2-enoyl-CoA + FADH2 | cytosol | 1.3.3.6, 1.3.8.7, 1.3.8.8 | KPN_00235 | -
3-hydroxyacyl-CoA dehydratase (3-hydroxytetradecanoyl-CoA) | (S)-3-Hydroxytetradecanoyl-CoA <=> H2O + trans-Tetradec-2-enoyl-CoA | cytosol | 4.2.1.17, 4.2.1.74 | KPN_04340 or KPN_02723 | -
acyl-CoA dehydrogenase (tetradecanoyl-CoA) | FAD + Tetradecanoyl-CoA (n-C14:0CoA) <=> FADH2 + trans-Tetradec-2-enoyl-CoA | cytosol | 1.3.3.6, 1.3.8.7, 1.3.8.8 | KPN_00235 | -
3-hydroxyacyl-CoA dehydratase (3-hydroxyhexadecanoyl-CoA) | (S)-3-Hydroxyhexadecanoyl-CoA <=> H2O + trans-Hexadec-2-enoyl-CoA | cytosol | 4.2.1.17, 4.2.1.74 | KPN_04340 or KPN_02723 | -
acyl-CoA dehydrogenase (hexadecanoyl-CoA) | FAD + Palmitoyl-CoA (n-C16:0CoA) <=> FADH2 + trans-Hexadec-2-enoyl-CoA | cytosol | 1.3.3.6, 1.3.8.7, 1.3.8.8 | KPN_00235 | -
3-hydroxyacyl-CoA dehydrogenase (acetoacetyl-CoA) | (S)-3-Hydroxybutanoyl-CoA + NAD+ => Acetoacetyl-CoA + H+ + NADH | cytosol | 1.1.1.35 | KPN_02723 or KPN_04340 | -
3-ketoacyl-CoA thiolase | Acetoacetyl-CoA + CoA => 2 Acetyl-CoA | cytosol | 2.3.1.9 | KPN_02724 or KPN_04339 | -
acetyl-CoA carboxylase | Acetyl-CoA + ATP + Bicarbonate => ADP + H+ + Malonyl-CoA + Phosphate | cytosol | 6.4.1.2 | KPN_02706 and KPN_03665 and KPN_00198 and KPN_03664 | -
Malonyl-CoA-ACP transacylase | acyl carrier protein + Malonyl-CoA <=> CoA + Malonyl-[acyl-carrier protein] | cytosol | 2.3.1.-, 2.3.1.0, 2.3.1.39 | KPN_01092 and KPN_01090 | -
beta-ketoacyl-ACP synthase | Acetyl-ACP + H+ + Malonyl-[acyl-carrier protein] => acyl carrier protein + Acetoacetyl-ACP + CO2 | cytosol | 2.3.1.-, 2.3.1.179, 2.3.1.180 | KPN_01093 or KPN_02713 | -
Acetyl-CoA ACP transacylase | acyl carrier protein + Acetyl-CoA <=> Acetyl-ACP + CoA | cytosol | 2.3.1.-, 2.3.1.179, 2.3.1.180 | KPN_01092 and KPN_01089 | -
beta-ketoacyl-ACP synthase (2) | Acetyl-CoA + H+ + Malonyl-[acyl-carrier protein] => Acetoacetyl-ACP + CO2 + CoA | cytosol | 2.3.1.180 | KPN_01089 | -
Malonyl-ACP decarboxylase | H+ + Malonyl-[acyl-carrier protein] => Acetyl-ACP + CO2 | cytosol | 2.3.1, 4.1.1.87 | KPN_02713 or KPN_01561 and KPN_01560 | -
3-hydroxyacyl-CoA dehydrogenase (3-oxohexanoyl-CoA) | (S)-3-Hydroxyhexanoyl-CoA + NAD+ => 3-Oxohexanoyl-CoA + H+ + NADH | cytosol | 1.1.1.211, 1.1.1.35 | KPN_02723 or KPN_04340 | -
3-ketoacyl-CoA thiolase | 3-Oxohexanoyl-CoA + CoA => Acetyl-CoA + Butanoyl-CoA | cytosol | - | KPN_04339 or KPN_02724 | -
3-hydroxyacyl-CoA dehydrogenase (3-oxooctanoyl-CoA) | (S)-3-Hydroxyoctanoyl-CoA + NAD+ => 3-Oxooctanoyl-CoA + H+ + NADH | cytosol | 1.1.1.211, 1.1.1.35 | KPN_04340 or KPN_02723 | -
3-ketoacyl-CoA thiolase | 3-Oxooctanoyl-CoA + CoA => Acetyl-CoA + Hexanoyl-CoA (n-C6:0CoA) | cytosol | - | KPN_04339 or KPN_02724 | -
3-hydroxyacyl-CoA dehydrogenase (3-oxodecanoyl-CoA) | (S)-3-Hydroxydecanoyl-CoA + NAD+ => 3-Oxodecanoyl-CoA + H+ + NADH | cytosol | 1.1.1.211, 1.1.1.35 | KPN_04340 or KPN_02723 | -
3-ketoacyl-CoA thiolase | 3-Oxodecanoyl-CoA + CoA => Acetyl-CoA + Octanoyl-CoA (n-C8:0CoA) | cytosol | - | KPN_02724 or KPN_04339 | -
3-hydroxyacyl-CoA dehydrogenase (3-oxododecanoyl-CoA) | (S)-3-Hydroxydodecanoyl-CoA + NAD+ => 3-Oxododecanoyl-CoA + H+ + NADH | cytosol | 1.1.1.211, 1.1.1.35 | KPN_04340 or KPN_02723 | -
3-ketoacyl-CoA thiolase | 3-Oxododecanoyl-CoA + CoA => Acetyl-CoA + Decanoyl-CoA (n-C10:0CoA) | cytosol | - | KPN_04339 or KPN_02724 | -
3-hydroxyacyl-CoA dehydrogenase (3-oxotetradecanoyl-CoA) | (S)-3-Hydroxytetradecanoyl-CoA + NAD+ => 3-Oxotetradecanoyl-CoA + H+ + NADH | cytosol | 1.1.1.211, 1.1.1.35 | KPN_04340 or KPN_02723 | -
3-ketoacyl-CoA thiolase | 3-Oxotetradecanoyl-CoA + CoA => Acetyl-CoA + Dodecanoyl-CoA (n-C12:0CoA) | cytosol | - | KPN_02724 or KPN_04339 | -
3-hydroxyacyl-CoA dehydrogenase (3-oxohexadecanoyl-CoA) | (S)-3-Hydroxyhexadecanoyl-CoA + NAD+ => 3-Oxohexadecanoyl-CoA + H+ + NADH | cytosol | 1.1.1.211, 1.1.1.35 | KPN_02723 or KPN_04340 | -
3-ketoacyl-CoA thiolase | 3-Oxohexadecanoyl-CoA + CoA => Acetyl-CoA + Tetradecanoyl-CoA (n-C14:0CoA) | cytosol | - | KPN_02724 or KPN_04339 | -
3-hydroxyacyl-CoA dehydrogenase (3-oxooctadecanoyl-CoA) | (S)-3-Hydroxyoctadecanoyl-CoA + NAD+ => 3-Oxooctadecanoyl-CoA + H+ + NADH | cytosol | 1.1.1.35 | KPN_04340 or KPN_02723 | -
3-ketoacyl-CoA thiolase | 3-Oxooctadecanoyl-CoA + CoA => Acetyl-CoA + Palmitoyl-CoA (n-C16:0CoA) | cytosol | - | KPN_04339 or KPN_02724 | -
hexadecenoyl-coa cis-trans isomerization | Hexadecenoyl-CoA (n-C16:1CoA) => trans-Hexadec-2-enoyl-CoA | cytosol | - | KPN_04340 | -
Octadecenoyl-coa cis-trans isomerization | Octadecenoyl-CoA (n-C18:1CoA) => trans-Octadec-2-enoyl-CoA | cytosol | - | KPN_04340 | -
tetradecenoyl-coa cis-trans isomerization | Tetradecenoyl-CoA (n-C14:1CoA) => trans-Tetradec-2-enoyl-CoA | cytosol | - | KPN_04340 | -

Genes: KPN_02706, KPN_03665, KPN_00198, KPN_03664, KPN_00235, KPN_01092, KPN_01089, KPN_02723, KPN_04340, KPN_01093, KPN_02713, KPN_02724, KPN_04339, KPN_01561, KPN_01560, KPN_01090